Arginine degradation in Homo sapiens
Subsystem of S1SBMLmodel (MolecularBioinformatics/NAD-GSMM), a genome-scale metabolic model of Homo sapiens. It holds 6 reactions and 8 genes.

1. ARGDCm L-Arginine --> Agmatine + CO2, EC 4.1.1.19
   L-Arginine + H -> Agmatine + CO2  (unknownCompartment2)
   Genes: AZIN2

2. AGMTm Agmatine + H2O --> Putrescine + Urea, EC 3.5.3.11
   Agmatine + H2O <-> Putrescine + Urea  (unknownCompartment2)
   Genes: AGMAT

3. PTRCAT1m MitoCore Acetyl-CoA + Putrescine --> CoA + N-Acetylputrescine, EC 2.3.1.57
   Acetyl-CoA + Putrescine -> N-Acetylputrescine + CoA + H  (unknownCompartment2)
   Genes: SAT2

4. APRTO2m MitoCore N-Acetylputrescine + H2O + Oxygen --> N4-Acetylaminobutanal + Ammonia + Hydrogen peroxide, EC 1.4.3.4
   N-Acetylputrescine + H2O + Oxygen -> Hydrogen peroxide + N4-Acetylaminobutanal + Ammonia  (unknownCompartment2)
   Genes: MAOB

5. NABTNOm N4-Acetylaminobutanal + NAD+ + H2O --> 4-Acetamidobutanoate + NADH + H+, EC 1.2.1.3
   H2O + N4-Acetylaminobutanal + NAD -> 4-Acetamidobutanoate + 2 H + NADH  (unknownCompartment2)
   Genes: ALDH1B1 or ALDH3A2 or ALDH7A1 or ALDH9A1

6. 4aabutn MitoCore 4-Acetamidobutanoate + H2O --> 4-Aminobutanoate + Acetate, EC 3.5.1.63
   4-Acetamidobutanoate + H2O -> 4-Aminobutanoate + Acetate  (unknownCompartment2)
   Genes: unknown gene